Path2Models BMID000000140259: Naphthalene degradation
Organism: Bacillus amyloliquefaciens LL3
2 reactions and 3 genes.
The model assigns no subsystems; reactions are grouped by the KEGG pathway of their KEGG reaction, so a group may be only a fragment of its pathway. Arrows are two-way because the pipeline did not curate directions.

reaction | equation | compartment | EC | gene rule | PMID
1-hydroxymethylnaphthalene:NAD+ oxidoreductase | H(+) + NADH(2-) + 1-naphthaldehyde <-> (1-naphthyl)methanol + NAD(+) | intracellular | 1.1.1.1 | LL3_00311 or LL3_00523 or LL3_01930 | -
(2-naphthyl)methanol:NAD+ oxidoreductase | H(+) + NADH(2-) + 2-naphthaldehyde <-> (2-naphthyl)methanol + NAD(+) | intracellular | 1.1.1.1, 1.1.1.90 | LL3_00311 or LL3_00523 or LL3_01930 | -